Path2Models BMID000000140923: Reactions with no subsystem (part 5 of 8)
Organism: Mycobacterium tuberculosis (strain ATCC 25177 / H37Ra)
991 reactions and 633 genes.

496. primary_alcohol:NADP+ oxidoreductase, EC 1.1.1.2, 1.1.1.71
   H(+) + aldehyde + NADPH <=> NADP(+) + a primary alcohol  (intracellular)
   Genes: MetaCyc_GJ8N_3181_MONOMER or MetaCyc_GJ8N_790_MONOMER or MetaCyc_GJ8N_1591_MONOMER or MetaCyc_GJ8N_1935_MONOMER

497. phosphate-monoester phosphohydrolase, EC 3.1.3.1, 3.1.3.2
   a primary alcohol + phosphate <=> phosphate monoester (0) + H2O  (intracellular)
   Genes: MetaCyc_GJ8N_2317_MONOMER or MetaCyc_GJ8N_3361_MONOMER or MetaCyc_GJ8N_3459_MONOMER

498. Glycerophosphodiester glycerophosphohydrolase, EC 3.1.4.46
   H2O + glycerol 1-phosphodiester <=> H(+) + sn-glycerol 3-phosphate(2-) + a primary alcohol  (intracellular)
   Genes: MetaCyc_GJ8N_4003_MONOMER

499. MNXR37148_i, EC 3.8.1.5
   halide + a primary alcohol <=> 1-haloalkanes + H2O  (intracellular)
   Genes: MetaCyc_GJ8N_1906_MONOMER or MetaCyc_GJ8N_2388_MONOMER or MetaCyc_GJ8N_2695_MONOMER

500. MNXR63926_i, EC 1.11.1.15
   thioredoxin + alkyl hydroperoxide <=> thioredoxin disulfide + H2O + a primary alcohol  (intracellular)
   Genes: MetaCyc_GJ8N_2007_MONOMER

501. alcohol:azurin oxidoreductase, EC 1.1.9.1
   a primary alcohol + an oxidized azurin <=> aldehyde + a reduced azurin  (intracellular)
   Genes: MetaCyc_GJ8N_1591_MONOMER or MetaCyc_GJ8N_1935_MONOMER

502. aldehyde:NADP+ oxidoreductase, EC 1.2.1.4, 1.2.1.5
   H2O + aldehyde + NADP(+) <=> 2 H(+) + NADPH + fatty acid anion  (intracellular)
   Genes: MetaCyc_GJ8N_157_MONOMER or MetaCyc_GJ8N_233_MONOMER or MetaCyc_GJ8N_471_MONOMER or MetaCyc_GJ8N_2982_MONOMER

503. Monocarboxylic acid amide amidohydrolase, EC 3.5.1.4
   H2O + monocarboxylic acid amide <=> H(+) + NH4(+) + fatty acid anion  (intracellular)
   Genes: MetaCyc_GJ8N_3455_MONOMER or MetaCyc_GJ8N_3524_MONOMER or MetaCyc_GJ8N_1310_MONOMER or MetaCyc_GJ8N_2467_MONOMER or MetaCyc_GJ8N_3013_MONOMER or MetaCyc_GJ8N_3315_MONOMER

504. Acyl phosphate phosphohydrolase, EC 3.6.1.7
   H(+) + fatty acid anion + phosphate <=> acyl monophosphate + H2O  (intracellular)
   Genes: MetaCyc_GJ8N_3048_MONOMER

505. MNXR63220_i, EC 1.2.1.3
   H2O + fatty aldehyde + NAD(+) <=> H(+) + NADH(2-) + fatty acid anion  (intracellular)
   Genes: MetaCyc_GJ8N_797_MONOMER

506. Carboxylic-ester hydrolase, EC 3.1.1.1
   H(+) + fatty acid anion + a primary alcohol <=> carboxylic ester + H2O  (intracellular)
   Genes: MetaCyc_GJ8N_2126_MONOMER or MetaCyc_GJ8N_2594_MONOMER

507. MNXR21100_i, EC 1.1.1.1
   H(+) + NADH(2-) + 3-methoxy-4-hydroxyphenylglycolaldehyde <=> 3-methoxy-4-hydroxyphenylglycol + NAD(+)  (intracellular)
   Genes: MetaCyc_GJ8N_1591_MONOMER or MetaCyc_GJ8N_1935_MONOMER

508. MNXR22914_i, EC 1.1.1.1
   H(+) + NADH(2-) + 3-methylthiopropanal <=> 3-methylthiopropanol + NAD(+)  (intracellular)
   Genes: MetaCyc_GJ8N_1591_MONOMER or MetaCyc_GJ8N_1935_MONOMER

509. Secondary_alcohol:NAD+ oxidoreductase, EC 1.1.1.1, 1.1.1.-
   H(+) + NADH(2-) + ketone <=> a secondary alcohol + NAD(+)  (intracellular)
   Genes: MetaCyc_GJ8N_790_MONOMER or MetaCyc_GJ8N_1591_MONOMER or MetaCyc_GJ8N_1935_MONOMER

510. MNXR64057_i, EC 1.3.1.-
   H(+) + NADH(2-) + a trans-delta2-cis-delta15-C34:2-[acp] <=> a cis-delta15-C34:1-[acp] + NAD(+)  (intracellular)

511. MNXR21502_i, EC 1.1.1.-
   H(+) + NADH(2-) + 3-dehydrocholate <=> cholate + NAD(+)  (intracellular)

512. 3alpha,7alpha,12alpha-trihydroxy-5beta-cholanate:NADP+ 12-oxidoreductase, EC 1.1.1.176
   H(+) + 3alpha,7alpha-dihydroxy-12-oxo-5beta-cholanate + NADPH <=> cholate + NADP(+)  (intracellular)

513. 3alpha,7alpha,12alpha-Trihydroxy-5beta-cholanate:NAD+ 7-oxidoreductase, EC 1.1.1.159
   H(+) + NADH(2-) + 3alpha,12alpha-dihydroxy-7-oxo-5beta-cholanate <=> cholate + NAD(+)  (intracellular)
   Genes: MetaCyc_GJ8N_2003_MONOMER

514. RXN66-478
   phytol + NAD(+) <=> phytenal: C20H38O + NADH(2-) + H(+)  (intracellular)
   Genes: MetaCyc_GJ8N_1591_MONOMER or MetaCyc_GJ8N_1935_MONOMER

515. MNXR24545_i, EC 2.3.1.-
   NADH(2-) + a trans-tetracos-2-enoyl-[acp] <=> a lignoceroyl-[acp] + NAD(+)  (intracellular)

516. MNXR62140_i, EC 2.3.1.-
   a 3-oxo-cerotoyl-[acp] + CoA + CO(2) <=> a lignoceroyl-[acp] + malonyl-CoA  (intracellular)

517. MNXR63793_i, EC 2.3.1.41
   H(+) + a hexanoyl-[acp] + malonyl-CoA <=> CoA + CO(2) + a 3-oxo-octanoyl-[acp]  (intracellular)
   Genes: MetaCyc_GJ8N_2638_MONOMER or MetaCyc_GJ8N_3873_MONOMER or MetaCyc_GJ8N_107_MONOMER or MetaCyc_GJ8N_129_MONOMER or MetaCyc_GJ8N_176_MONOMER or MetaCyc_GJ8N_224_MONOMER or MetaCyc_GJ8N_281_MONOMER or MetaCyc_GJ8N_416_MONOMER or MetaCyc_GJ8N_549_MONOMER or MetaCyc_GJ8N_567_MONOMER or MetaCyc_GJ8N_1053_MONOMER or MetaCyc_GJ8N_1103_MONOMER or MetaCyc_GJ8N_1232_MONOMER or MetaCyc_GJ8N_1240_MONOMER or MetaCyc_GJ8N_1253_MONOMER or MetaCyc_GJ8N_1398_MONOMER or MetaCyc_GJ8N_1483_MONOMER or MetaCyc_GJ8N_1582_MONOMER or MetaCyc_GJ8N_1590_MONOMER or MetaCyc_GJ8N_1746_MONOMER or MetaCyc_GJ8N_1816_MONOMER or MetaCyc_GJ8N_2000_MONOMER or MetaCyc_GJ8N_2336_MONOMER or MetaCyc_GJ8N_2616_MONOMER or MetaCyc_GJ8N_3057_MONOMER or MetaCyc_GJ8N_3068_MONOMER or MetaCyc_GJ8N_3076_MONOMER or MetaCyc_GJ8N_3078_MONOMER or MetaCyc_GJ8N_3656_MONOMER or MetaCyc_GJ8N_3664_MONOMER or MetaCyc_GJ8N_3710_MONOMER or MetaCyc_GJ8N_3962_MONOMER or MetaCyc_GJ8N_3987_MONOMER

518. MNXR23868_i, EC 1.1.1.100
   H(+) + NADPH + a 3-oxo-octanoyl-[acp] <=> a (R)-3-hydroxyoctanoyl-[acp] + NADP(+)  (intracellular)
   Genes: MetaCyc_GJ8N_1541_MONOMER or MetaCyc_GJ8N_2638_MONOMER or MetaCyc_GJ8N_3873_MONOMER

519. MNXR20007_i, EC 4.2.1.59
   H2O + a trans oct-2-enoyl-[acp] <=> a (R)-3-hydroxyoctanoyl-[acp]  (intracellular)
   Genes: MetaCyc_GJ8N_2638_MONOMER or MetaCyc_GJ8N_3873_MONOMER

520. MNXR19616_i, EC 1.1.1.100
   H(+) + NADPH + a 3-oxoacyl-[acp] <=> NADP(+) + a (3R)-3-hydroxyacyl-[acyl-carrier protein]  (intracellular)
   Genes: MetaCyc_GJ8N_1541_MONOMER or MetaCyc_GJ8N_2638_MONOMER or MetaCyc_GJ8N_3873_MONOMER or MetaCyc_GJ8N_107_MONOMER or MetaCyc_GJ8N_129_MONOMER or MetaCyc_GJ8N_176_MONOMER or MetaCyc_GJ8N_224_MONOMER or MetaCyc_GJ8N_253_MONOMER or MetaCyc_GJ8N_281_MONOMER or MetaCyc_GJ8N_416_MONOMER or MetaCyc_GJ8N_567_MONOMER or MetaCyc_GJ8N_1053_MONOMER or MetaCyc_GJ8N_1103_MONOMER or MetaCyc_GJ8N_1232_MONOMER or MetaCyc_GJ8N_1240_MONOMER or MetaCyc_GJ8N_1253_MONOMER or MetaCyc_GJ8N_1398_MONOMER or MetaCyc_GJ8N_1404_MONOMER or MetaCyc_GJ8N_1483_MONOMER or MetaCyc_GJ8N_1582_MONOMER or MetaCyc_GJ8N_1590_MONOMER or MetaCyc_GJ8N_1746_MONOMER or MetaCyc_GJ8N_1816_MONOMER or MetaCyc_GJ8N_2000_MONOMER or MetaCyc_GJ8N_2616_MONOMER or MetaCyc_GJ8N_2889_MONOMER or MetaCyc_GJ8N_3057_MONOMER or MetaCyc_GJ8N_3068_MONOMER or MetaCyc_GJ8N_3076_MONOMER or MetaCyc_GJ8N_3078_MONOMER or MetaCyc_GJ8N_3652_MONOMER or MetaCyc_GJ8N_3656_MONOMER or MetaCyc_GJ8N_3664_MONOMER or MetaCyc_GJ8N_3710_MONOMER or MetaCyc_GJ8N_3962_MONOMER or MetaCyc_GJ8N_3987_MONOMER

521. MNXR19611_i, EC 4.2.1.59
   H2O + a trans-2-enoyl-[acyl-carrier protein] <=> a (3R)-3-hydroxyacyl-[acyl-carrier protein]  (intracellular)
   Genes: MetaCyc_GJ8N_2638_MONOMER or MetaCyc_GJ8N_3873_MONOMER or MetaCyc_GJ8N_107_MONOMER or MetaCyc_GJ8N_129_MONOMER or MetaCyc_GJ8N_176_MONOMER or MetaCyc_GJ8N_224_MONOMER or MetaCyc_GJ8N_281_MONOMER or MetaCyc_GJ8N_416_MONOMER or MetaCyc_GJ8N_567_MONOMER or MetaCyc_GJ8N_1053_MONOMER or MetaCyc_GJ8N_1103_MONOMER or MetaCyc_GJ8N_1232_MONOMER or MetaCyc_GJ8N_1240_MONOMER or MetaCyc_GJ8N_1253_MONOMER or MetaCyc_GJ8N_1398_MONOMER or MetaCyc_GJ8N_1483_MONOMER or MetaCyc_GJ8N_1582_MONOMER or MetaCyc_GJ8N_1590_MONOMER or MetaCyc_GJ8N_1746_MONOMER or MetaCyc_GJ8N_1816_MONOMER or MetaCyc_GJ8N_2000_MONOMER or MetaCyc_GJ8N_2616_MONOMER or MetaCyc_GJ8N_3057_MONOMER or MetaCyc_GJ8N_3068_MONOMER or MetaCyc_GJ8N_3076_MONOMER or MetaCyc_GJ8N_3078_MONOMER or MetaCyc_GJ8N_3656_MONOMER or MetaCyc_GJ8N_3664_MONOMER or MetaCyc_GJ8N_3710_MONOMER or MetaCyc_GJ8N_3962_MONOMER or MetaCyc_GJ8N_3987_MONOMER

522. MNXR23862_i, EC 1.3.1.39
   H(+) + NADPH + a crotonyl-[acp] <=> NADP(+) + a butyryl-[acp]  (intracellular)
   Genes: MetaCyc_GJ8N_2638_MONOMER or MetaCyc_GJ8N_3873_MONOMER or MetaCyc_GJ8N_107_MONOMER or MetaCyc_GJ8N_129_MONOMER or MetaCyc_GJ8N_176_MONOMER or MetaCyc_GJ8N_224_MONOMER or MetaCyc_GJ8N_281_MONOMER or MetaCyc_GJ8N_416_MONOMER or MetaCyc_GJ8N_567_MONOMER or MetaCyc_GJ8N_1053_MONOMER or MetaCyc_GJ8N_1103_MONOMER or MetaCyc_GJ8N_1232_MONOMER or MetaCyc_GJ8N_1240_MONOMER or MetaCyc_GJ8N_1253_MONOMER or MetaCyc_GJ8N_1398_MONOMER or MetaCyc_GJ8N_1483_MONOMER or MetaCyc_GJ8N_1582_MONOMER or MetaCyc_GJ8N_1590_MONOMER or MetaCyc_GJ8N_1746_MONOMER or MetaCyc_GJ8N_1816_MONOMER or MetaCyc_GJ8N_2000_MONOMER or MetaCyc_GJ8N_2616_MONOMER or MetaCyc_GJ8N_3057_MONOMER or MetaCyc_GJ8N_3068_MONOMER or MetaCyc_GJ8N_3076_MONOMER or MetaCyc_GJ8N_3078_MONOMER or MetaCyc_GJ8N_3656_MONOMER or MetaCyc_GJ8N_3664_MONOMER or MetaCyc_GJ8N_3710_MONOMER or MetaCyc_GJ8N_3962_MONOMER or MetaCyc_GJ8N_3987_MONOMER

523. MNXR63792_i, EC 2.3.1.41
   H(+) + a butyryl-[acp] + malonyl-CoA <=> CoA + CO(2) + a 3-oxo-hexanoyl-[acp]  (intracellular)
   Genes: MetaCyc_GJ8N_2638_MONOMER or MetaCyc_GJ8N_3873_MONOMER or MetaCyc_GJ8N_107_MONOMER or MetaCyc_GJ8N_129_MONOMER or MetaCyc_GJ8N_176_MONOMER or MetaCyc_GJ8N_224_MONOMER or MetaCyc_GJ8N_281_MONOMER or MetaCyc_GJ8N_416_MONOMER or MetaCyc_GJ8N_549_MONOMER or MetaCyc_GJ8N_567_MONOMER or MetaCyc_GJ8N_1053_MONOMER or MetaCyc_GJ8N_1103_MONOMER or MetaCyc_GJ8N_1232_MONOMER or MetaCyc_GJ8N_1240_MONOMER or MetaCyc_GJ8N_1253_MONOMER or MetaCyc_GJ8N_1398_MONOMER or MetaCyc_GJ8N_1483_MONOMER or MetaCyc_GJ8N_1582_MONOMER or MetaCyc_GJ8N_1590_MONOMER or MetaCyc_GJ8N_1746_MONOMER or MetaCyc_GJ8N_1816_MONOMER or MetaCyc_GJ8N_2000_MONOMER or MetaCyc_GJ8N_2336_MONOMER or MetaCyc_GJ8N_2616_MONOMER or MetaCyc_GJ8N_3057_MONOMER or MetaCyc_GJ8N_3068_MONOMER or MetaCyc_GJ8N_3076_MONOMER or MetaCyc_GJ8N_3078_MONOMER or MetaCyc_GJ8N_3656_MONOMER or MetaCyc_GJ8N_3664_MONOMER or MetaCyc_GJ8N_3710_MONOMER or MetaCyc_GJ8N_3962_MONOMER or MetaCyc_GJ8N_3987_MONOMER

524. MNXR23864_i, EC 1.1.1.100
   H(+) + NADPH + a 3-oxo-hexanoyl-[acp] <=> an (R)-3-hydroxyhexanoyl-[acp] + NADP(+)  (intracellular)
   Genes: MetaCyc_GJ8N_1541_MONOMER or MetaCyc_GJ8N_2638_MONOMER or MetaCyc_GJ8N_3873_MONOMER

525. MNXR23865_i, EC 4.2.1.59
   H2O + a trans hex-2-enoyl-[acp] <=> an (R)-3-hydroxyhexanoyl-[acp]  (intracellular)
   Genes: MetaCyc_GJ8N_107_MONOMER or MetaCyc_GJ8N_129_MONOMER or MetaCyc_GJ8N_176_MONOMER or MetaCyc_GJ8N_224_MONOMER or MetaCyc_GJ8N_281_MONOMER or MetaCyc_GJ8N_416_MONOMER or MetaCyc_GJ8N_567_MONOMER or MetaCyc_GJ8N_1053_MONOMER or MetaCyc_GJ8N_1103_MONOMER or MetaCyc_GJ8N_1232_MONOMER or MetaCyc_GJ8N_1240_MONOMER or MetaCyc_GJ8N_1253_MONOMER or MetaCyc_GJ8N_1398_MONOMER or MetaCyc_GJ8N_1483_MONOMER or MetaCyc_GJ8N_1582_MONOMER or MetaCyc_GJ8N_1590_MONOMER or MetaCyc_GJ8N_1746_MONOMER or MetaCyc_GJ8N_1816_MONOMER or MetaCyc_GJ8N_2000_MONOMER or MetaCyc_GJ8N_2616_MONOMER or MetaCyc_GJ8N_3057_MONOMER or MetaCyc_GJ8N_3068_MONOMER or MetaCyc_GJ8N_3076_MONOMER or MetaCyc_GJ8N_3078_MONOMER or MetaCyc_GJ8N_3656_MONOMER or MetaCyc_GJ8N_3664_MONOMER or MetaCyc_GJ8N_3710_MONOMER or MetaCyc_GJ8N_3962_MONOMER or MetaCyc_GJ8N_3987_MONOMER

526. MNXR23878_i, EC 1.1.1.100
   H(+) + NADPH + a 3-oxo-myristoyl-[acp] <=> NADP(+) + an (3R)-3-hydroxymyristoyl-[acp]  (intracellular)
   Genes: MetaCyc_GJ8N_1541_MONOMER or MetaCyc_GJ8N_2638_MONOMER or MetaCyc_GJ8N_3873_MONOMER

527. MNXR23879_i, EC 4.2.1.59
   H2O + a trans tetradec-2-enoyl-[acp] <=> an (3R)-3-hydroxymyristoyl-[acp]  (intracellular)
   Genes: MetaCyc_GJ8N_2638_MONOMER or MetaCyc_GJ8N_3873_MONOMER

528. RXN3O-5293
   a stearoyl-[acp] + NADP(+) <=> a trans-octadec-2-enoyl-[acp] + NADPH + H(+)  (intracellular)
   Genes: MetaCyc_GJ8N_107_MONOMER or MetaCyc_GJ8N_129_MONOMER or MetaCyc_GJ8N_176_MONOMER or MetaCyc_GJ8N_224_MONOMER or MetaCyc_GJ8N_281_MONOMER or MetaCyc_GJ8N_416_MONOMER or MetaCyc_GJ8N_567_MONOMER or MetaCyc_GJ8N_1053_MONOMER or MetaCyc_GJ8N_1103_MONOMER or MetaCyc_GJ8N_1232_MONOMER or MetaCyc_GJ8N_1240_MONOMER or MetaCyc_GJ8N_1253_MONOMER or MetaCyc_GJ8N_1398_MONOMER or MetaCyc_GJ8N_1483_MONOMER or MetaCyc_GJ8N_1582_MONOMER or MetaCyc_GJ8N_1590_MONOMER or MetaCyc_GJ8N_1746_MONOMER or MetaCyc_GJ8N_1816_MONOMER or MetaCyc_GJ8N_2000_MONOMER or MetaCyc_GJ8N_2616_MONOMER or MetaCyc_GJ8N_3057_MONOMER or MetaCyc_GJ8N_3068_MONOMER or MetaCyc_GJ8N_3076_MONOMER or MetaCyc_GJ8N_3078_MONOMER or MetaCyc_GJ8N_3656_MONOMER or MetaCyc_GJ8N_3664_MONOMER or MetaCyc_GJ8N_3710_MONOMER or MetaCyc_GJ8N_3962_MONOMER or MetaCyc_GJ8N_3987_MONOMER

529. MNXR23934_i, EC 1.3.1.9
   H(+) + NADH(2-) + a trans-octadec-2-enoyl-[acp] <=> a stearoyl-[acp] + NAD(+)  (intracellular)

530. MNXR64053_i, EC 2.3.1.-
   a 3-oxo-arachidoyl-[acp] + CoA + CO(2) <=> a stearoyl-[acp] + malonyl-CoA  (intracellular)

531. MNXR63796_i, EC 2.3.1.41
   H(+) + a dodecanoyl-[acp] + malonyl-CoA <=> CoA + CO(2) + a 3-oxo-myristoyl-[acp]  (intracellular)
   Genes: MetaCyc_GJ8N_2638_MONOMER or MetaCyc_GJ8N_3873_MONOMER or MetaCyc_GJ8N_107_MONOMER or MetaCyc_GJ8N_129_MONOMER or MetaCyc_GJ8N_176_MONOMER or MetaCyc_GJ8N_224_MONOMER or MetaCyc_GJ8N_281_MONOMER or MetaCyc_GJ8N_416_MONOMER or MetaCyc_GJ8N_549_MONOMER or MetaCyc_GJ8N_567_MONOMER or MetaCyc_GJ8N_1053_MONOMER or MetaCyc_GJ8N_1103_MONOMER or MetaCyc_GJ8N_1232_MONOMER or MetaCyc_GJ8N_1240_MONOMER or MetaCyc_GJ8N_1253_MONOMER or MetaCyc_GJ8N_1398_MONOMER or MetaCyc_GJ8N_1483_MONOMER or MetaCyc_GJ8N_1582_MONOMER or MetaCyc_GJ8N_1590_MONOMER or MetaCyc_GJ8N_1746_MONOMER or MetaCyc_GJ8N_1816_MONOMER or MetaCyc_GJ8N_2000_MONOMER or MetaCyc_GJ8N_2336_MONOMER or MetaCyc_GJ8N_2616_MONOMER or MetaCyc_GJ8N_3057_MONOMER or MetaCyc_GJ8N_3068_MONOMER or MetaCyc_GJ8N_3076_MONOMER or MetaCyc_GJ8N_3078_MONOMER or MetaCyc_GJ8N_3656_MONOMER or MetaCyc_GJ8N_3664_MONOMER or MetaCyc_GJ8N_3710_MONOMER or MetaCyc_GJ8N_3962_MONOMER or MetaCyc_GJ8N_3987_MONOMER

532. 2-oxoglutarate:oxygen oxidoreductase (decarboxylating, ethylene-forming), EC 1.13.12.19
   2 H(+) + 2-oxoglutarate + dioxygen <=> 3 CO(2) + H2O + ethene  (intracellular)

533. MNXR9564_i, EC 1.14.11.34
   H(+) + N(omega)-hydroxyarginine + CO(2) + succinate(2-) <=> 2-oxoglutarate + dioxygen + L-argininium(1+)  (intracellular)

534. MNXR3069_i, EC 1.1.1.42
   D-threo-isocitrate(3-) + NADP(+) <=> CO(2) + 2-oxoglutarate + NADPH  (intracellular)
   Genes: MetaCyc_GJ8N_72_MONOMER

535. MNXR62712_i, EC 2.6.1.-
   H(+) + 2-oxoglutarate + an aminated amine donor <=> L-glutamate + a deaminated amine donor  (intracellular)

536. MNXR62456_i, EC 2.6.1.-
   H(+) + an aminated amine donor + 3-[(1S)-cyclohex-3-en-1-yl)]-2-oxopropanoate <=> L-3-cyclohex-2'-enylalanine + a deaminated amine donor  (intracellular)

537. MNXR62457_i
   H(+) + 2 CoA + CO(2) + salinosporamide A <=> chloroethylmalonyl-CoA + L-3-cyclohex-2'-enylalanine + acetyl-CoA(4-)  (intracellular)

538. MNXR21672_i, EC 1.1.1.-
   NADH(2-) + 4-chloro-crotonyl-CoA + CO(2) <=> chloroethylmalonyl-CoA + NAD(+)  (intracellular)

539. 3-Methylbutanol:NAD(P) oxidoreductase, EC 1.1.1.1, 1.1.1.265
   H(+) + NADH(2-) + 3-methylbutanal <=> isoamylol + NAD(+)  (intracellular)
   Genes: MetaCyc_GJ8N_1591_MONOMER or MetaCyc_GJ8N_1935_MONOMER

540. MNXR24540_i, EC 2.3.1.-
   NADH(2-) + a trans-docos-2-enoyl-[acp] <=> a behenoyl-[acp] + NAD(+)  (intracellular)

541. MNXR64066_i, EC 2.3.1.-
   a 3-oxo-lignoceroyl-[acp] + CoA + CO(2) <=> a behenoyl-[acp] + malonyl-CoA  (intracellular)

542. MNXR63788_i, EC 2.3.1.41
   H(+) + a palmitoyl-[acp] + malonyl-CoA <=> a 3-oxo-stearoyl-[acp] + CoA + CO(2)  (intracellular)
   Genes: MetaCyc_GJ8N_549_MONOMER or MetaCyc_GJ8N_2336_MONOMER

543. MNXR24590_i, EC 2.1.1.-
   a 3-oxo-C87-trans-keto-mycolate-[pks13-c-ppb] + CO(2) <=> a trans-keto-meroacyl-[pks13-ks] + a 2-carboxyl-cerotoyl-[pks13-c-ppb]  (intracellular)

544. MNXR24581_i, EC 2.1.1.-
   a trans-keto-meroacyl-[pks13-n-ppb] <=> a trans-keto-meroacyl-[pks13-ks]  (intracellular)

545. MNXR24589_i, EC 2.1.1.-
   a 3-oxo-C86-cis-keto-mycolate-[pks13-c-ppb] + CO(2) <=> a cis-keto-meroacyl-[pks13-ks] + a 2-carboxyl-cerotoyl-[pks13-c-ppb]  (intracellular)

546. MNXR24580_i, EC 2.1.1.-
   a cis-keto-meroacyl-[pks13-n-ppb] <=> a cis-keto-meroacyl-[pks13-ks]  (intracellular)

547. MNXR24587_i, EC 2.1.1.-
   a 3-oxo-C86-trans-methoxy-mycolate-[pks13-c-ppb] + CO(2) <=> a trans-methoxy-meroacyl-[pks13-ks] + a 2-carboxyl-cerotoyl-[pks13-c-ppb]  (intracellular)

548. MNXR24579_i, EC 2.1.1.-
   a trans-methoxy-meroacyl-[pks13-n-ppb] <=> a trans-methoxy-meroacyl-[pks13-ks]  (intracellular)

549. MNXR24586_i, EC 2.1.1.-
   a 3-oxo-C85-cis-methoxy-mycolate-[pks13-c-ppb] + CO(2) <=> a cis-methoxy-meroacyl-[pks13-ks] + a 2-carboxyl-cerotoyl-[pks13-c-ppb]  (intracellular)

550. MNXR24565_i, EC 2.1.1.-
   a cis-methoxy-meroacyl-[pks13-n-ppb] <=> a cis-methoxy-meroacyl-[pks13-ks]  (intracellular)

551. MNXR24585_i, EC 2.1.1.-
   a 3-oxo-C78-α-mycolate-[pks13-c-ppb] + CO(2) <=> an α-meroacyl-[pks13-ks] + a 2-carboxyl-cerotoyl-[pks13-c-ppb]  (intracellular)

552. MNXR24551_i, EC 2.1.1.-
   an α-meroacyl-[pks13-n-ppb] <=> an α-meroacyl-[pks13-ks]  (intracellular)

553. MNXR24486_i, EC 2.1.1.-
   a cis-keto-meroacyl-AMP + 2-carboxyl-cerotoyl-CoA <=> a cis-keto-meroacyl-[pks13-n-ppb] + CoA + AMP + a 2-carboxyl-cerotoyl-[pks13-c-ppb]  (intracellular)

554. MNXR24485_i, EC 2.1.1.-
   CoA + a trans-methoxy-meroacyl-[pks13-n-ppb] + AMP + a 2-carboxyl-cerotoyl-[pks13-c-ppb] <=> a trans-methoxy-meroacyl-AMP + 2-carboxyl-cerotoyl-CoA  (intracellular)

555. MNXR24487_i, EC 2.1.1.-
   CoA + a trans-keto-meroacyl-[pks13-n-ppb] + AMP + a 2-carboxyl-cerotoyl-[pks13-c-ppb] <=> a trans-keto-meroacyl-AMP + 2-carboxyl-cerotoyl-CoA  (intracellular)

556. MNXR24596_i, EC 2.1.1.-
   a cis-methoxy-meroacyl-AMP + 2-carboxyl-cerotoyl-CoA <=> a cis-methoxy-meroacyl-[pks13-n-ppb] + CoA + AMP + a 2-carboxyl-cerotoyl-[pks13-c-ppb]  (intracellular)

557. MNXR24451_i, EC 2.1.1.-
   an α-meroacyl-AMP + 2-carboxyl-cerotoyl-CoA <=> an α-meroacyl-[pks13-n-ppb] + CoA + AMP + a 2-carboxyl-cerotoyl-[pks13-c-ppb]  (intracellular)

558. 2-Oxoglutarate carboxy-lyase, EC 4.1.1.71
   H(+) + 2-oxoglutarate <=> CO(2) + 4-oxobutanoate  (intracellular)
   Genes: MetaCyc_GJ8N_571_MONOMER

559. MNXR62640_i, EC 2.5.1.3
   2 H(+) + 2-Methyl-4-amino-5-hydroxymethylpyrimidine diphosphate + 2-(2-carboxy-4-methylthiazol-5-yl)ethyl phosphate <=> diphosphate(3-) + CO(2) + thiamine(1+) monophosphate(2-)  (intracellular)
   Genes: MetaCyc_GJ8N_426_MONOMER

560. MNXR64062_i, EC 2.3.1.-
   CoA + CO(2) + a 3-oxo-behenoyl-[acp] <=> an arachidoyl-[acp] + malonyl-CoA  (intracellular)

561. MNXR24515_i, EC 2.3.1.-
   NAD(+) + an arachidoyl-[acp] <=> NADH(2-) + a trans-eicos-2-enoyl-[acp]  (intracellular)

562. MNXR24494_i, EC 2.3.1.-
   a (R)-3-hydroxyarachidoyl-[acp] <=> a trans-eicos-2-enoyl-[acp] + H2O  (intracellular)

563. MNXR26379_i, EC 1.17.1.4
   2 H(+) + NADH(2-) + urate <=> 9H-xanthine + H2O + NAD(+)  (intracellular)

564. MNXR22689_i, EC 1.1.1.1
   H(+) + NADH(2-) + 3-indoleglycolaldehyde <=> NAD(+) + indole-3-glycol  (intracellular)
   Genes: MetaCyc_GJ8N_1591_MONOMER or MetaCyc_GJ8N_1935_MONOMER

565. MNXR23954_i, EC 1.3.1.9
   H(+) + NADH(2-) + a trans hexadecenoyl-[acp] <=> a palmitoyl-[acp] + NAD(+)  (intracellular)

566. MNXR23883_i, EC 1.3.1.39
   H(+) + NADPH + a trans hexadecenoyl-[acp] <=> a palmitoyl-[acp] + NADP(+)  (intracellular)
   Genes: MetaCyc_GJ8N_107_MONOMER or MetaCyc_GJ8N_129_MONOMER or MetaCyc_GJ8N_176_MONOMER or MetaCyc_GJ8N_224_MONOMER or MetaCyc_GJ8N_281_MONOMER or MetaCyc_GJ8N_416_MONOMER or MetaCyc_GJ8N_567_MONOMER or MetaCyc_GJ8N_1053_MONOMER or MetaCyc_GJ8N_1103_MONOMER or MetaCyc_GJ8N_1232_MONOMER or MetaCyc_GJ8N_1240_MONOMER or MetaCyc_GJ8N_1253_MONOMER or MetaCyc_GJ8N_1398_MONOMER or MetaCyc_GJ8N_1483_MONOMER or MetaCyc_GJ8N_1582_MONOMER or MetaCyc_GJ8N_1590_MONOMER or MetaCyc_GJ8N_1746_MONOMER or MetaCyc_GJ8N_1816_MONOMER or MetaCyc_GJ8N_2000_MONOMER or MetaCyc_GJ8N_2616_MONOMER or MetaCyc_GJ8N_3057_MONOMER or MetaCyc_GJ8N_3068_MONOMER or MetaCyc_GJ8N_3076_MONOMER or MetaCyc_GJ8N_3078_MONOMER or MetaCyc_GJ8N_3656_MONOMER or MetaCyc_GJ8N_3664_MONOMER or MetaCyc_GJ8N_3710_MONOMER or MetaCyc_GJ8N_3962_MONOMER or MetaCyc_GJ8N_3987_MONOMER

567. MNXR62516_i, EC 1.2.1.-
   H(+) + H(+) + apo-4'-lycopenoate + NADPH <=> apo-4'-lycopenal + H2O + NADP(+)  (intracellular)
   Genes: MetaCyc_GJ8N_157_MONOMER or MetaCyc_GJ8N_233_MONOMER or MetaCyc_GJ8N_471_MONOMER or MetaCyc_GJ8N_2982_MONOMER

568. MNXR23861_i, EC 1.1.1.100
   H(+) + NADPH + an acetoacetyl-[acp] <=> NADP(+) + a (R)-3-hydroxybutanoyl-[acp]  (intracellular)
   Genes: MetaCyc_GJ8N_1541_MONOMER or MetaCyc_GJ8N_2638_MONOMER or MetaCyc_GJ8N_3873_MONOMER or MetaCyc_GJ8N_107_MONOMER or MetaCyc_GJ8N_129_MONOMER or MetaCyc_GJ8N_176_MONOMER or MetaCyc_GJ8N_224_MONOMER or MetaCyc_GJ8N_253_MONOMER or MetaCyc_GJ8N_281_MONOMER or MetaCyc_GJ8N_416_MONOMER or MetaCyc_GJ8N_567_MONOMER or MetaCyc_GJ8N_1053_MONOMER or MetaCyc_GJ8N_1103_MONOMER or MetaCyc_GJ8N_1232_MONOMER or MetaCyc_GJ8N_1240_MONOMER or MetaCyc_GJ8N_1253_MONOMER or MetaCyc_GJ8N_1398_MONOMER or MetaCyc_GJ8N_1404_MONOMER or MetaCyc_GJ8N_1483_MONOMER or MetaCyc_GJ8N_1582_MONOMER or MetaCyc_GJ8N_1590_MONOMER or MetaCyc_GJ8N_1746_MONOMER or MetaCyc_GJ8N_1816_MONOMER or MetaCyc_GJ8N_2000_MONOMER or MetaCyc_GJ8N_2616_MONOMER or MetaCyc_GJ8N_2889_MONOMER or MetaCyc_GJ8N_3057_MONOMER or MetaCyc_GJ8N_3068_MONOMER or MetaCyc_GJ8N_3076_MONOMER or MetaCyc_GJ8N_3078_MONOMER or MetaCyc_GJ8N_3652_MONOMER or MetaCyc_GJ8N_3656_MONOMER or MetaCyc_GJ8N_3664_MONOMER or MetaCyc_GJ8N_3710_MONOMER or MetaCyc_GJ8N_3962_MONOMER or MetaCyc_GJ8N_3987_MONOMER

569. MNXR20006_i, EC 4.2.1.59
   H2O + a crotonyl-[acp] <=> a (R)-3-hydroxybutanoyl-[acp]  (intracellular)
   Genes: MetaCyc_GJ8N_107_MONOMER or MetaCyc_GJ8N_129_MONOMER or MetaCyc_GJ8N_176_MONOMER or MetaCyc_GJ8N_224_MONOMER or MetaCyc_GJ8N_281_MONOMER or MetaCyc_GJ8N_416_MONOMER or MetaCyc_GJ8N_567_MONOMER or MetaCyc_GJ8N_1053_MONOMER or MetaCyc_GJ8N_1103_MONOMER or MetaCyc_GJ8N_1232_MONOMER or MetaCyc_GJ8N_1240_MONOMER or MetaCyc_GJ8N_1253_MONOMER or MetaCyc_GJ8N_1398_MONOMER or MetaCyc_GJ8N_1483_MONOMER or MetaCyc_GJ8N_1582_MONOMER or MetaCyc_GJ8N_1590_MONOMER or MetaCyc_GJ8N_1746_MONOMER or MetaCyc_GJ8N_1816_MONOMER or MetaCyc_GJ8N_2000_MONOMER or MetaCyc_GJ8N_2616_MONOMER or MetaCyc_GJ8N_3057_MONOMER or MetaCyc_GJ8N_3068_MONOMER or MetaCyc_GJ8N_3076_MONOMER or MetaCyc_GJ8N_3078_MONOMER or MetaCyc_GJ8N_3656_MONOMER or MetaCyc_GJ8N_3664_MONOMER or MetaCyc_GJ8N_3710_MONOMER or MetaCyc_GJ8N_3962_MONOMER or MetaCyc_GJ8N_3987_MONOMER

570. MNXR23880_i, EC 1.3.1.39
   H(+) + NADPH + a trans tetradec-2-enoyl-[acp] <=> NADP(+) + a myristoyl-[acp]  (intracellular)
   Genes: MetaCyc_GJ8N_107_MONOMER or MetaCyc_GJ8N_129_MONOMER or MetaCyc_GJ8N_176_MONOMER or MetaCyc_GJ8N_224_MONOMER or MetaCyc_GJ8N_281_MONOMER or MetaCyc_GJ8N_416_MONOMER or MetaCyc_GJ8N_567_MONOMER or MetaCyc_GJ8N_1053_MONOMER or MetaCyc_GJ8N_1103_MONOMER or MetaCyc_GJ8N_1232_MONOMER or MetaCyc_GJ8N_1240_MONOMER or MetaCyc_GJ8N_1253_MONOMER or MetaCyc_GJ8N_1398_MONOMER or MetaCyc_GJ8N_1483_MONOMER or MetaCyc_GJ8N_1582_MONOMER or MetaCyc_GJ8N_1590_MONOMER or MetaCyc_GJ8N_1746_MONOMER or MetaCyc_GJ8N_1816_MONOMER or MetaCyc_GJ8N_2000_MONOMER or MetaCyc_GJ8N_2616_MONOMER or MetaCyc_GJ8N_3057_MONOMER or MetaCyc_GJ8N_3068_MONOMER or MetaCyc_GJ8N_3076_MONOMER or MetaCyc_GJ8N_3078_MONOMER or MetaCyc_GJ8N_3656_MONOMER or MetaCyc_GJ8N_3664_MONOMER or MetaCyc_GJ8N_3710_MONOMER or MetaCyc_GJ8N_3962_MONOMER or MetaCyc_GJ8N_3987_MONOMER

571. MNXR23953_i, EC 1.3.1.9
   H(+) + NADH(2-) + a trans tetradec-2-enoyl-[acp] <=> a myristoyl-[acp] + NAD(+)  (intracellular)

572. MNXR23952_i, EC 1.3.1.9
   H(+) + NADH(2-) + a trans dodec-2-enoyl-[acp] <=> a dodecanoyl-[acp] + NAD(+)  (intracellular)

573. MNXR23876_i, EC 1.3.1.39
   H(+) + NADPH + a trans dodec-2-enoyl-[acp] <=> NADP(+) + a dodecanoyl-[acp]  (intracellular)
   Genes: MetaCyc_GJ8N_107_MONOMER or MetaCyc_GJ8N_129_MONOMER or MetaCyc_GJ8N_176_MONOMER or MetaCyc_GJ8N_224_MONOMER or MetaCyc_GJ8N_281_MONOMER or MetaCyc_GJ8N_416_MONOMER or MetaCyc_GJ8N_567_MONOMER or MetaCyc_GJ8N_1053_MONOMER or MetaCyc_GJ8N_1103_MONOMER or MetaCyc_GJ8N_1232_MONOMER or MetaCyc_GJ8N_1240_MONOMER or MetaCyc_GJ8N_1253_MONOMER or MetaCyc_GJ8N_1398_MONOMER or MetaCyc_GJ8N_1483_MONOMER or MetaCyc_GJ8N_1582_MONOMER or MetaCyc_GJ8N_1590_MONOMER or MetaCyc_GJ8N_1746_MONOMER or MetaCyc_GJ8N_1816_MONOMER or MetaCyc_GJ8N_2000_MONOMER or MetaCyc_GJ8N_2616_MONOMER or MetaCyc_GJ8N_3057_MONOMER or MetaCyc_GJ8N_3068_MONOMER or MetaCyc_GJ8N_3076_MONOMER or MetaCyc_GJ8N_3078_MONOMER or MetaCyc_GJ8N_3656_MONOMER or MetaCyc_GJ8N_3664_MONOMER or MetaCyc_GJ8N_3710_MONOMER or MetaCyc_GJ8N_3962_MONOMER or MetaCyc_GJ8N_3987_MONOMER

574. MNXR62742_i, EC 1.1.1.100
   H(+) + NADPH + a 3-oxo-docosapentaenoyl [acp] <=> NADP(+) + 3R-hydroxy-docosapentaenoyl [acp]  (intracellular)
   Genes: MetaCyc_GJ8N_1541_MONOMER or MetaCyc_GJ8N_2638_MONOMER or MetaCyc_GJ8N_3873_MONOMER

575. RXN-14023
   glycolaldehyde + H(+) + NADPH <=> ethylene glycol + NADP(+)  (intracellular)
   Genes: MetaCyc_GJ8N_157_MONOMER or MetaCyc_GJ8N_233_MONOMER or MetaCyc_GJ8N_471_MONOMER or MetaCyc_GJ8N_2982_MONOMER

576. MNXR5632_i, EC 1.1.1.-, 1.1.1.42
   H(+) + oxalatosuccinate(3-) + NADPH <=> D-threo-isocitrate(3-) + NADP(+)  (intracellular)
   Genes: MetaCyc_GJ8N_72_MONOMER

577. MNXR444_i, EC 4.2.1.3
   H2O + cis-aconitate(3-) <=> D-threo-isocitrate(3-)  (intracellular)
   Genes: MetaCyc_GJ8N_1533_MONOMER

578. RXN-14047
   citrate <=> D-threo-isocitrate(3-)  (intracellular)
   Genes: MetaCyc_GJ8N_1533_MONOMER

579. MNXR3074_i, EC 4.1.3.1
   D-threo-isocitrate(3-) <=> succinate(2-) + glyoxylate  (intracellular)

580. MNXR62931_i, EC 1.4.3.19
   H(+) + 2-iminoacetate + H2O <=> NH4(+) + glyoxylate  (intracellular)

581. MNXR21402_i
   N-acetylmuramoyl-L-alanyl-D-isoglutaminyl-N-(β-D-asparatyl)-L-lysyl-D-alanine-diphosphoundecaprenyl-N-acetylglucosamine + NH4(+) <=> N-acetylmuramoyl-L-alanyl-D-isoglutaminyl-N-(β-D-asparaginyl)-L-lysyl-D-alanine-diphosphoundecaprenyl-N-acetylglucosamine + H2O  (intracellular)

582. MNXR62355_i, EC 2.4.1.129
   H(+) + a peptidoglycan dimer (tetrapeptide) + Undecaprenyl diphosphate <=> 2 N-acetylmuramoyl-L-alanyl-D-isoglutaminyl-N-(β-D-asparaginyl)-L-lysyl-D-alanine-diphosphoundecaprenyl-N-acetylglucosamine  (intracellular)

583. MNXR21404_i
   H(+) + N-acetylmuramoyl-L-alanyl-D-glutamyl-L-lysyl-D-alanine-diphosphoundecaprenyl-N-acetylglucosamine + NH4(+) <=> H(+) + N-acetylmuramoyl-L-alanyl-D-isoglutaminyl-L-lysyl-D-alanyl-diphosphoundecaprenyl-N-acetylglucosamine + H2O  (intracellular)

584. MNXR21403_i, EC 6.3.1.12
   H(+) + N-acetylmuramoyl-L-alanyl-D-isoglutaminyl-N-(β-D-asparatyl)-L-lysyl-D-alanine-diphosphoundecaprenyl-N-acetylglucosamine + ADP + phosphate <=> N-acetylmuramoyl-L-alanyl-D-isoglutaminyl-L-lysyl-D-alanyl-diphosphoundecaprenyl-N-acetylglucosamine + ATP + D-aspartate(1-)  (intracellular)

585. MNXR57681_i, EC 3.5.1.-, 3.5.1.19
   pyrazinecarboxamide + H2O <=> pyrazine-2-carboxylate + NH4(+)  (intracellular)
   Genes: MetaCyc_GJ8N_2124_MONOMER

586. MNXR37222_i, EC 2.5.1.61
   4 H(+) + H2O + 4 porphobilinogen(1-) <=> 4 H(+) + 4 NH4(+) + hydroxymethylbilane  (intracellular)
   Genes: MetaCyc_GJ8N_526_MONOMER

587. MNXR32575_i, EC 4.2.1.75
   H2O + uroporphyrinogen III(8-) <=> hydroxymethylbilane  (intracellular)
   Genes: MetaCyc_GJ8N_271_MONOMER